One subsystem of Model Exported from COBRA Toolbox (hongzhonglu/yeast_GEM_multi_omics_analysis), a genome-scale metabolic model of Saccharomyces cerevisiae S288C: 8 reactions and 7 genes.

1. acetylglutamate kinase
   ATP + N-acetyl-L-glutamate => ADP + N-acetyl-L-gamma-glutamyl phosphate  (cytoplasm)
   Genes: ARG56

2. N-acetyl-g-glutamyl-phosphate reductase
   H+ + N-acetyl-L-gamma-glutamyl phosphate + NADPH => 2-acetamido-5-oxopentanoate + NADP(+) + phosphate  (cytoplasm)
   Genes: ARG56

3. acteylornithine transaminase
   2-acetamido-5-oxopentanoate + L-glutamate => 2-oxoglutarate + N(2)-acetyl-L-ornithine  (cytoplasm)
   Genes: ARG8

4. ornithine transacetylase
   L-glutamate + N(2)-acetyl-L-ornithine => N-acetyl-L-glutamate + ornithine  (cytoplasm)
   Genes: ARG7

5. arginase
   H2O + L-arginine => ornithine + urea  (cytoplasm)
   Genes: CAR1

6. ornithine carbamoyltransferase
   carbamoyl phosphate + ornithine => H+ + L-citrulline + phosphate  (cytoplasm)
   Genes: ARG3

7. argininosuccinate synthase
   ATP + L-aspartate + L-citrulline <=> (N(omega)-L-arginino)succinic acid + AMP + diphosphate + H+  (cytoplasm)
   Genes: ARG1
   Note: MetaNetX ID curated (PR #220)

8. argininosuccinate lyase
   (N(omega)-L-arginino)succinic acid <=> fumarate + L-arginine  (cytoplasm)
   Genes: ARG4
   Note: MetaNetX ID curated (PR #220)

Subsystem: Arginine biosynthesis